# Cardiolipin Biosynthesis CL(13:0/i-15:0/i-22:0/a-25:0) (SMP0198006)

Organism: Homo sapiens
Category: Metabolite Pathway / Metabolic

## Reactions among these elements
1. Dihydroxyacetone phosphate + NADH => Glycerol 3-phosphate + NAD; enzyme: Glycerol-3-phosphate dehydrogenase [NAD(+)], cytoplasmic (GPD1)

## Proteins
Glycerol-3-phosphate dehydrogenase [NAD(+)], cytoplasmic (GPD1, P21695); 1-Acyl-sn-glycerol-3-phosphate acyltransferase epsilon (AGPAT5, Q9NUQ2); Phosphatidate cytidylyltransferase 2 (CDS2, O95674); CDP-diacylglycerol--glycerol-3-phosphate 3-phosphatidyltransferase, mitochondrial (PGS1, Q32NB8); Phosphatidylglycerophosphatase and protein-tyrosine phosphatase 1 (PTPMT1, Q8WUK0); Cardiolipin synthase (CRLS1, Q9UJA2); Glycerol-3-phosphate acyltransferase

## Genes in the diagram
GPAM

## Metabolites
CDP-DG(i-22:0/a-25:0); Coenzyme A; Cytidine monophosphate; Cytidine triphosphate; Dihydroxyacetone phosphate; Glycerol 3-phosphate; Hydrogen Ion; Isopentadecanoyl-CoA; NAD; NADH; PG(16:0/16:0); Phosphate; Pyrophosphate; Tridecanoyl-CoA; Water

## Description
Cardiolipin (CL) is an important component of the inner mitochondrial membrane where it constitutes about 20% of the total lipid composition. It is essential for the optimal function of numerous enzymes that are involved in mitochondrial energy metabolism (Wikipedia). Cardiolipin biosynthesis occurs mainly in the mitochondria, but there also exists an alternative synthesis route for CDP-diacylglycerol that takes place in the endoplasmic reticulum. This second route may supplement this pathway. All membrane-localized enzymes are coloured dark green in the image. First, dihydroxyacetone phosphate (or glycerone phosphate) from glycolysis is used by the cytosolic enzyme glycerol-3-phosphate dehydrogenase [NAD(+)] to synthesize sn-glycerol 3-phosphate. Second, the mitochondrial outer membrane enzyme glycerol-3-phosphate acyltransferase esterifies an acyl-group to the sn-1 position of sn-glycerol 3-phosphate to form 1-acyl-sn-glycerol 3-phosphate (lysophosphatidic acid or LPA). Third, the enzyme 1-acyl-sn-glycerol-3-phosphate acyltransferase converts LPA into phosphatidic acid (PA or 1,2-diacyl-sn-glycerol 3-phosphate) by esterifying an acyl-group to the sn-2 position of the glycerol backbone. PA is then transferred to the inner mitochondrial membrane to continue cardiolipin synthesis. Fourth, magnesium-dependent phosphatidate cytidylyltransferase catalyzes the conversion of PA into CDP-diacylglycerol. Fifth, CDP-diacylglycerol--glycerol-3-phosphate 3-phosphatidyltransferase synthesizes phosphatidylglycerophosphate (PGP). Sixth, phosphatidylglycerophosphatase and protein-tyrosine phosphatase dephosphorylates PGP to form phosphatidylglycerol (PG). Last, cardiolipin synthase catalyzes the synthesis of cardiolipin by transferring a phosphatidyl group from a second CDP-diacylglycerol to PG. It requires a divalent metal cation cofactor.

## References
PMID 16678169, PMID 21173190, PMID 22409430, PMID 18238778, PMID 24549054, PMID 7772607, PMID 14702039, PMID 17974005